One subsystem of AGORA2 Salmonella enterica subsp enterica serovar Typhimurium str STm4, a genome-scale metabolic model of Salmonella enterica subsp enterica serovar Typhimurium str STm4, version 2.01: 229 reactions and 114 genes.

1. Demand for ATP, Cytosolic
   ATP + H2O -> ADP + H+ + phosphate  (cytosol)
   MetaNetX MNXR892

2. DNA replication
   -> DNA replication  (cytosol)
   Genes: (WP_001281271.1 or B574_RS47000) and unknown genes and B574_RS30925 and unknown gene and B574_RS33845 and B574_RS37930 and unknown gene and (WP_000783717.1 or WP_000918865.1 or B574_RS50940) and unknown gene and B574_RS40365 and B574_RS41160 and (B574_RS39070 or WP_071530564.1 or B574_RS52440 or B574_RS35950) and B574_RS50795 and B574_RS47360 and (B574_RS33855 or WP_000072047.1) and unknown genes and (B574_RS33840 or WP_000059093.1) and B574_RS50760 and B574_RS43975 and B574_RS28920 and B574_RS42195

3. Protein biosynthesis
   -> Protein biosynthesis  (cytosol)
   Genes: B574_RS36985 and B574_RS32885 and unknown gene and B574_RS40625 and B574_RS43470 and B574_RS43500 and B574_RS36605 and (B574_RS0227795 or B574_RS40295) and (B574_RS40290 or B574_RS28925) and B574_RS43485 and B574_RS43445 and B574_RS50935 and B574_RS43495 and B574_RS32880 and B574_RS51295 and B574_RS43450 and B574_RS43475 and B574_RS43490 and B574_RS51410 and B574_RS43460 and B574_RS43390 and B574_RS34725 and B574_RS0227220 and B574_RS43520 and B574_RS47890 and B574_RS43405 and B574_RS51620 and B574_RS32260 and B574_RS43400 and B574_RS43480 and B574_RS0227480 and B574_RS32895 and B574_RS36600 and B574_RS46290 and B574_RS32265 and B574_RS36595 and unknown genes and B574_RS33450 and B574_RS44785 and (WP_001285165.1 or B574_RS43360) and B574_RS37800 and B574_RS29385 and B574_RS43455 and B574_RS34375 and B574_RS32075 and B574_RS45695 and B574_RS43425 and B574_RS29825 and B574_RS32255 and B574_RS43510 and B574_RS32890 and B574_RS48270 and B574_RS43410 and B574_RS50095 and B574_RS32340 and B574_RS30975 and B574_RS41170 and B574_RS51615 and B574_RS33445 and B574_RS34380 and B574_RS43440 and B574_RS43430 and B574_RS43505 and B574_RS44770 and B574_RS51415 and B574_RS43515 and B574_RS37905 and B574_RS29345 and unknown gene and B574_RS43420 and B574_RS34730 and B574_RS32875 and B574_RS38005 and B574_RS43435 and (B574_RS37145 or B574_RS35555) and B574_RS43465

4. RNA transcription
   -> RNA transcription  (cytosol)
   Genes: B574_RS32250 and B574_RS50910 and unknown gene and B574_RS44780 and unknown gene and B574_RS32245 and (WP_001120159.1 or B574_RS50945) and B574_RS47980 and unknown gene and B574_RS46480 and (B574_RS51315 or WP_001031038.1) and B574_RS43395 and (B574_RS33835 or WP_000239725.1)

Boundary reactions, cytosol, leaves the system: 4-Hydroxy-benzyl alcohol; 5-deoxyribose; 5-Methylthio-D-ribose; S-Adenosyl-4-methylthio-2-oxobutanoate; Hydroquinone; Sodium; Biotin; 5-Deoxyadenosine; [ThiS protein].

Boundary reactions, cytosol, both ways: 4,5-dihydroxy-2,3-pentanedione; Produced biomass; Peptidoglycan polymer (n-1 subunits); 5,6-Dimethylbenzimidazole; Sulfur; Thiocarboxy-[ThiS protein].

Boundary reactions, extracellular space, both ways: (S)-propane-1,2-diol; 1,5-Diaminopentane; 2-Dehydro-3-deoxy-D-gluconate; 2-Demethylmenaquinone 8; (3,4-dihydroxyphenyl)acetate; L-dopa; 3-Hydroxyphenylacetate; 4-Aminobutanoate; (4-hydroxyphenyl)acetaldehyde; 5-Aminosalicylic Acid (Mesalamine); 5-Fluorouracil; 7-Aminoclonazepam; chenodeoxycholate; Acetate; N-Acetyl-5-Aminosalicylic Acid; Acetaldehyde; N-acetyl-D-glucosamine; N-Acetylisoniazid; N-acetylneuraminate; Adenine; Adenosine; Adenosylcobalamin; 2-Oxoglutarate; D-alanine; L-alanine; L-alanyl-L-aspartate; L-alanyl-L-glutamine; L-alanyl-L-glutamate; L-alanylglycine; L-alanyl-L-histidine; L-alanyl-L-leucine; L-alanyl-L-threonine; Allantoin; 7-Amino Nitrozepam; L-arabinose; Arabinotriose; Arbutin; L-arginine; L-aspartate; (R)-3-hydroxybutyrate; benzoate; Benzamide; calcium(2+); Cob(I)alamin; Cob(II)alamin; Cadmium; L-cysteinylglycine; Chloramphenicol; Cholate; Citrate; Chloride; Carbon dioxide; Co2+; L-Carnitine; cytosine; crotonobetaine; Cu2+; L-cysteine; Cytidine; Clonazepam; 2-deoxyadenosine; deoxycholic acid; Deoxycytidine; Gemcitabine; 2,2-Difluorodeoxyuridine; glycochenodeoxycholate; Deoxyguanosine; Deoxyinosine; Dimethyl sulfide; Dimethyl sulfoxide; Dopamine; 2-deoxy-D-ribose; Deoxyuridine; Ethanolamine; Ethanol; 5-Fluorocytosine; Fe2+; Fe3+; Ferrichrome; Formate; D-Fructose; L-Fucose 1-phosphate; L-fucose; Fumarate; D-Glucose 6-phosphate; D-Galactose; D-Galactarate; D-Galactonate; galactitol; D-Galacturonate; D-Glucosamine; gamma-butyrobetaine; glycolaldehyde; glycocholate; D-glucose; D-gluconate; D-glucarate(2-); D-glucuronate; L-glutamine; L-glutamate; Glycine; Glycyl-L-asparagine; Glycyl-L-aspartate; glycine betaine; Glycerol; Glycerol 3-phosphate; Gly-Cys; Glycyl-L-glutamine; Glycyl-L-glutamate; Glycylleucine; Glycyl-L-methionine; Glycylphenylalanine; Glycylproline; Glycyl-L-tyrosine; Guanosine; proton; Water; Hydrogen sulfide; Hexadecanoate (n-C16:0); Hg2+; L-histidine; Hypoxanthine; L-Idonate; L-isoleucine; myo-inositol; Inosine; Isoniazid; potassium; D-lactate; L-lactate; L-leucine; L-lysine; L-malate; Maltose; Maltohexaose; maltotriose; D-Mannose; D-Mannose 6-phosphate; mannotriose (beta-1,4); Melibiose; methanol; D-Methionine; L-methionine; L-methionyl-L-alanine; L-methionine-R-sulfoxide; L-Methionine Sulfoxide; magnesium; Mn2+; D-Mannitol; Menaquinone 8.

Boundary reactions, extracellular space, both ways: Sodium; Nitrosochloramphenicol; Ammonium; nickel; NMN; Nitrite; Nitrate; Nitrazepam, Benzalin, Neozepam; O2; Oxaloacetate; octadecanoate (n-C18:0); Ornithine; oxalate(2-); Lead; p-Cresol; L-phenylalanine; Protoheme; hydrogenphosphate; Pimelate; (R)-Pantothenate; Propionate; Diphosphate; Phenylpropanoate; L-proline; Putrescine; Pyruvate; D-ribose; L-Rhamnose; Salicin; D-glucitol; selenate; selenite; D-serine; L-serine; Siroheme; sulfate; Spermidine; Succinate; Sucrose; Taurine; taurocholate; taurochenodeoxycholate; Taurodeoxycholic acid; Thiamin; L-threonine; Thymidine; trimethylamine; Trimethylamine N-oxide; Trehalose; L-tryptophan; thiosulfate(2-); tetradecanoate (n-C14:0); L-tyrosine; uracil; Uridine; L-valine; Xanthine; xanthosine; aldehydo-D-xylose; Zinc.

Genes: WP_001281271.1, B574_RS47000, B574_RS30925, B574_RS33845, B574_RS37930, WP_000783717.1, WP_000918865.1, B574_RS50940, B574_RS40365, B574_RS41160, B574_RS39070, WP_071530564.1, B574_RS52440, B574_RS35950, B574_RS50795, B574_RS47360, B574_RS33855, WP_000072047.1, B574_RS33840, WP_000059093.1, B574_RS50760, B574_RS43975, B574_RS28920, B574_RS42195, B574_RS36985, B574_RS32885, B574_RS40625, B574_RS43470, B574_RS43500, B574_RS36605, B574_RS0227795, B574_RS40295, B574_RS40290, B574_RS28925, B574_RS43485, B574_RS43445, B574_RS50935, B574_RS43495, B574_RS32880, B574_RS51295, B574_RS43450, B574_RS43475, B574_RS43490, B574_RS51410, B574_RS43460, B574_RS43390, B574_RS34725, B574_RS0227220, B574_RS43520, B574_RS47890, B574_RS43405, B574_RS51620, B574_RS32260, B574_RS43400, B574_RS43480, B574_RS0227480, B574_RS32895, B574_RS36600, B574_RS46290, B574_RS32265, B574_RS36595, B574_RS33450, B574_RS44785, WP_001285165.1, B574_RS43360, B574_RS37800, B574_RS29385, B574_RS43455, B574_RS34375, B574_RS32075, B574_RS45695, B574_RS43425, B574_RS29825, B574_RS32255, B574_RS43510, B574_RS32890, B574_RS48270, B574_RS43410, B574_RS50095, B574_RS32340, B574_RS30975, B574_RS41170, B574_RS51615, B574_RS33445, B574_RS34380, B574_RS43440, B574_RS43430, B574_RS43505, B574_RS44770, B574_RS51415, B574_RS43515, B574_RS37905, B574_RS29345, B574_RS43420, B574_RS34730, B574_RS32875, B574_RS38005, B574_RS43435, B574_RS37145, B574_RS35555, B574_RS43465, B574_RS32250, B574_RS50910, B574_RS44780, B574_RS32245, WP_001120159.1, B574_RS50945, B574_RS47980, B574_RS46480, B574_RS51315, WP_001031038.1, B574_RS43395, B574_RS33835, WP_000239725.1

Subsystem: Exchange/demand reaction